Metabolic pathways - Sphaerodactylus townsendi (Townsend's least gecko) (part 6 of 14)
KEGG pathway stow01100
Organism: Sphaerodactylus townsendi (Townsend's least gecko) (Eukaryotes > Animals > Reptiles > Squamata)
Projected from a reference pathway through KEGG orthologs, so not all of it need apply to this organism.

## N-glycan precursor biosynthesis (module M00055, partly present)
Step 13: Dolichyl beta-D-glucosyl phosphate + (GlcNAc)2 (Man)9 (PP-Dol)1 <=> (Glc)1 (GlcNAc)2 (Man)9 (PP-Dol)1. Dolichyl D-glucosyl phosphate + G00007 <=> Dolichyl phosphate + G10598 (R06262, EC 2.4.1.267). Catalysed by alpha-1,3-glucosyltransferase: ALG6 (125432629).
Step 14: (Glc)1 (GlcNAc)2 (Man)9 (PP-Dol)1 <=> (Glc)2 (GlcNAc)2 (Man)9 (PP-Dol)1. Dolichyl D-glucosyl phosphate + G10598 <=> Dolichyl phosphate + G10599 (R06263, EC 2.4.1.265). Catalysed by alpha-1,3-glucosyltransferase: ALG8 (125431629).
Step 15: (Glc)2 (GlcNAc)2 (Man)9 (PP-Dol)1 <=> (Glc)3 (GlcNAc)2 (Man)9 (PP-Dol)1. Dolichyl D-glucosyl phosphate + G10599 <=> Dolichyl phosphate + G00008 (R06264, EC 2.4.1.256). Catalysed by alpha-1,2-glucosyltransferase: ALG10 (125434893).

## O-glycan biosynthesis, mannose type (core M3) (module M00872, partly present)
Step 1: Dolichyl phosphate D-mannose + [Protein]-L-serine <=> (Man)1 (Ser/Thr)1. Dolichyl phosphate D-mannose + [Protein]-L-serine <=> Dolichyl phosphate + G13027 (R07620, EC 2.4.1.109). Catalysed by dolichyl-phosphate-mannose-protein mannosyltransferase: POMT2 (125426981), POMT1 (125441666).
Step 2: (Man)1 (Ser/Thr)1 <=> (GlcNAc)1 (Man)1 (Ser/Thr)1. UDP-N-acetyl-D-glucosamine + G13027 <=> UDP + G13087 (R11407, EC 2.4.1.312). Catalysed by protein O-mannose beta-1,4-N-acetylglucosaminyltransferase: POMGNT2 (125441281).
Step 3: (GlcNAc)1 (Man)1 (Ser/Thr)1 <=> O-mannose core M3. G13087 + UDP-N-acetyl-D-galactosamine <=> O-mannose core M3 + UDP (R12292, EC 2.4.1.313). Catalysed by beta-1,3-N-acetylgalactosaminyltransferase 2: B3GALNT2 (125426945).
Step 4: O-mannose core M3 <=> Phospho-core M3. Reaction R12293. No gene is listed for this step.
Step 5: New starting compound: CTP + D-Ribitol 5-phosphate <=> CDP-ribitol. CTP + D-Ribitol 5-phosphate <=> Diphosphate + CDP-ribitol (R02921, EC 2.7.7.40). Catalysed by D-ribitol-5-phosphate cytidylyltransferase: CRPPA (125441224).
Step 6: CDP-ribitol + Phospho-core M3 <=> (GalNAc)1 (GlcNAc)1 (Man)1 (Rib-ol)1 (P)2 (Ser/Thr)1. Phospho-core M3 + CDP-ribitol <=> G13093 + CMP (R12294, EC 2.7.8.-). Catalysed by fukutin: FKTN (125436771).
Step 7: (GalNAc)1 (GlcNAc)1 (Man)1 (Rib-ol)1 (P)2 (Ser/Thr)1 <=> (GalNAc)1 (GlcNAc)1 (Man)1 (Rib-ol)2 (P)3 (Ser/Thr)1. G13093 + CDP-ribitol <=> G13094 + CMP (R12295, EC 2.7.8.-). Catalysed by fukutin-related protein: FKRP (125434897).
Step 8: (GalNAc)1 (GlcNAc)1 (Man)1 (Rib-ol)2 (P)3 (Ser/Thr)1 <=> (GalNAc)1 (GlcNAc)1 (Man)1 (Rib-ol)2 (Xyl)1 (P)3 (Ser/Thr)1. UDP-D-xylose + G13094 <=> UDP + G13095 (R12244, EC 2.4.2.61). Catalysed by alpha-dystroglycan beta1,4-xylosyltransferase: RXYLT1 (125435129).
Step 9: (GalNAc)1 (GlcNAc)1 (Man)1 (Rib-ol)2 (Xyl)1 (P)3 (Ser/Thr)1 <=> (GalNAc)1 (GlcA)1 (GlcNAc)1 (Man)1 (Rib-ol)2 (Xyl)1 (P)3 (Ser/Thr)1. G13095 + UDP-D-glucuronate <=> G13096 + UDP (R12296, EC 2.4.1.-). Catalysed by beta-1,4-glucuronyltransferase 1: B4GAT1 (125446094).
Step 10: (GalNAc)1 (GlcA)1 (GlcNAc)1 (Man)1 (Rib-ol)2 (Xyl)1 (P)3 (Ser/Thr)1 <=> (GalNAc)1 (GlcA)1 (GlcNAc)1 (Man)1 (Rib-ol)2 (Xyl)2 (P)3 (Ser/Thr)1. G13096 + UDP-D-xylose <=> G13097 + UDP (R12297, EC 2.4.2.-). Catalysed by glycosyltransferase-like protein LARGE: LARGE2 (125426152), LARGE1 (125434382).
Step 11: (GalNAc)1 (GlcA)1 (GlcNAc)1 (Man)1 (Rib-ol)2 (Xyl)2 (P)3 (Ser/Thr)1 <=> (GalNAc)1 (GlcA)2 (GlcNAc)1 (Man)1 (Rib-ol)2 (Xyl)2 (P)3 (Ser/Thr)1. G13097 + UDP-D-glucuronate <=> G13098 + UDP (R12298, EC 2.4.1.-). Catalysed by glycosyltransferase-like protein LARGE: LARGE2, LARGE1.

## Photorespiration (module M00532, partly present)
Step 1: D-Ribulose 1,5-bisphosphate <=> 2-Phosphoglycolate + 3-Phospho-D-glycerate. Reaction R03140. No gene is listed for this step.
Step 2: 2-Phosphoglycolate <=> Glycolate. 2-Phosphoglycolate + H2O <=> Glycolate + Orthophosphate (R01334, EC 3.1.3.18). Catalysed by phosphoglycolate phosphatase: PGP (125432175).
Step 3: Glycolate + Oxygen <=> Glyoxylate + Hydrogen peroxide (R00475, EC 1.1.3.15). Catalysed by (S)-2-hydroxy-acid oxidase: HAO2 (125425236), HAO1 (125438022).
Step 4: Hydrogen peroxide => Oxygen. 2 Hydrogen peroxide <=> Oxygen + 2 H2O (R00009, EC 1.11.1.6). Catalysed by catalase: CAT (125426579).
Step 5: From the product of step 3: Glyoxylate + L-Glutamate <=> 2-Oxoglutarate + Glycine. Glycine + 2-Oxoglutarate <=> Glyoxylate + L-Glutamate (R00372, EC 2.6.1.44). Catalysed by alanine-glyoxylate transaminase / (R)-3-amino-2-methylpropionate-pyruvate transaminase: AGXT2 (125436899); alanine-glyoxylate transaminase / serine-glyoxylate transaminase / serine-pyruvate transaminase: AGXT (125438641).
* Alternative to step 5: Glyoxylate <=> Glycine. L-Alanine + Glyoxylate <=> Pyruvate + Glycine (R00369, EC 2.6.1.44). Catalysed by alanine-glyoxylate transaminase / (R)-3-amino-2-methylpropionate-pyruvate transaminase: AGXT2; alanine-glyoxylate transaminase / serine-glyoxylate transaminase / serine-pyruvate transaminase: AGXT.
Step 6: Glycine <=> L-Serine. Reaction R00945 (SHMT2, SHMT1), as in step 1 of module M00141.
Step 7: L-Serine + Glyoxylate <=> Hydroxypyruvate + Glycine (R00588, EC 2.6.1.45). Catalysed by alanine-glyoxylate transaminase / serine-glyoxylate transaminase / serine-pyruvate transaminase: AGXT.
Step 8: Hydroxypyruvate <=> D-Glycerate. D-Glycerate + NAD+ <=> Hydroxypyruvate + NADH + H+ (R01388, EC 1.1.1.81). Catalysed by glyoxylate/hydroxypyruvate reductase: GRHPR (125437044). Alternatively: D-Glycerate + NADP+ <=> Hydroxypyruvate + NADPH + H+ (R01392, EC 1.1.1.79, 1.1.1.81). Catalysed by glyoxylate/hydroxypyruvate reductase: GRHPR.
Step 9: D-Glycerate <=> 3-Phospho-D-glycerate. Reaction R01514. No gene is listed for this step.
Step 10: From the product of step 7: Glycine <=> Ammonia. Reaction R01221 (GLDC, DLD, AMT, GCSH), as in step 4 of module M00621.

## Tetrahydrofolate biosynthesis, GTP => THF (module M00126, partly present)
Step 1: GTP <=> Formamidopyrimidine nucleoside triphosphate. Reaction R00428 (GCH1, 125438564), as in step 1 of module M00842.
Step 2: Formamidopyrimidine nucleoside triphosphate <=> 2,5-Diaminopyrimidine nucleoside triphosphate. Reaction R05046 (GCH1, 125438564), as in step 2 of module M00842.
Step 3: 2,5-Diaminopyrimidine nucleoside triphosphate <=> 2,5-Diamino-6-(5'-triphosphoryl-3',4'-trihydroxy-2'-oxopentyl)-amino-4-oxopyrimidine. Reaction R05048 (GCH1, 125438564), as in step 3 of module M00842.
Step 4: 2,5-Diamino-6-(5'-triphosphoryl-3',4'-trihydroxy-2'-oxopentyl)-amino-4-oxopyrimidine <=> 7,8-Dihydroneopterin 3'-triphosphate. Reaction R04639 (GCH1, 125438564), as in step 4 of module M00842.
Step 5: 7,8-Dihydroneopterin 3'-triphosphate <=> Dihydroneopterin phosphate. Reaction R04638. No gene is listed for this step.
Step 6: Dihydroneopterin phosphate <=> 7,8-Dihydroneopterin. Reaction R04621. No gene is listed for this step.
* Alternative to steps 5-6: 7,8-Dihydroneopterin 3'-triphosphate <=> 7,8-Dihydroneopterin. 7,8-Dihydroneopterin 3'-triphosphate + 3 H2O <=> 7,8-Dihydroneopterin + 3 Orthophosphate (R04620, EC 3.1.3.1). Catalysed by alkaline phosphatase: ALPI (125438538), ALPL (125445882).
Step 7: 7,8-Dihydroneopterin <=> 6-(Hydroxymethyl)-7,8-dihydropterin. Reaction R03504. No gene is listed for this step.
Step 8: 6-(Hydroxymethyl)-7,8-dihydropterin <=> 6-Hydroxymethyl-7,8-dihydropterin diphosphate. Reaction R03503. No gene is listed for this step.
Step 9: From the product of step 7: 6-(Hydroxymethyl)-7,8-dihydropterin <=> Dihydropteroate. Reaction R03066. No gene is listed for this step.
Step 10: From the product of step 8: 6-Hydroxymethyl-7,8-dihydropterin diphosphate <=> Dihydropteroate. Reaction R03067. No gene is listed for this step.
Step 11: Dihydropteroate <=> Dihydrofolate. ATP + Dihydropteroate + L-Glutamate <=> ADP + Orthophosphate + Dihydrofolate (R02237, EC 6.3.2.17). Catalysed by folylpolyglutamate synthase: FPGS (125442144).
Step 12: Dihydrofolate <=> Tetrahydrofolate. Tetrahydrofolate + NAD+ <=> Dihydrofolate + NADH + H+ (R00936, EC 1.5.1.3). Catalysed by dihydrofolate reductase: DHFR (125436245). Alternatively: Tetrahydrofolate + NADP+ <=> Dihydrofolate + NADPH + H+ (R00939, EC 1.5.1.3). Catalysed by dihydrofolate reductase: DHFR.

## De novo purine biosynthesis, PRPP + glutamine => IMP (module M00048, partly present)
Step 1: 5-Phospho-alpha-D-ribose 1-diphosphate + L-Glutamine <=> 5-Phosphoribosylamine. 5-Phosphoribosylamine + Diphosphate + L-Glutamate <=> L-Glutamine + 5-Phospho-alpha-D-ribose 1-diphosphate + H2O (R01072, EC 2.4.2.14). Catalysed by amidophosphoribosyltransferase: PPAT (125439740).
Step 2: 5-Phosphoribosylamine <=> 5'-Phosphoribosylglycinamide. ATP + 5-Phosphoribosylamine + Glycine <=> ADP + Orthophosphate + 5'-Phosphoribosylglycinamide (R04144, EC 6.3.4.13). Catalysed by phosphoribosylamine--glycine ligase / phosphoribosylglycinamide formyltransferase / phosphoribosylformylglycinamidine cyclo-ligase: 125431150, 125431306.
Step 3: 5'-Phosphoribosylglycinamide <=> 5'-Phosphoribosyl-N-formylglycinamide. 10-Formyltetrahydrofolate + 5'-Phosphoribosylglycinamide <=> Tetrahydrofolate + 5'-Phosphoribosyl-N-formylglycinamide (R04325, EC 2.1.2.2). Catalysed by phosphoribosylamine--glycine ligase / phosphoribosylglycinamide formyltransferase / phosphoribosylformylglycinamidine cyclo-ligase: 125431150, 125431306.
Step 4: 5'-Phosphoribosyl-N-formylglycinamide <=> 2-(Formamido)-N1-(5'-phosphoribosyl)acetamidine. ATP + 5'-Phosphoribosyl-N-formylglycinamide + L-Glutamine + H2O <=> ADP + Orthophosphate + 2-(Formamido)-N1-(5'-phosphoribosyl)acetamidine + L-Glutamate (R04463, EC 6.3.5.3). Catalysed by phosphoribosylformylglycinamidine synthase: PFAS (125444619).
Step 5: 2-(Formamido)-N1-(5'-phosphoribosyl)acetamidine <=> Aminoimidazole ribotide. ATP + 2-(Formamido)-N1-(5'-phosphoribosyl)acetamidine <=> ADP + Orthophosphate + Aminoimidazole ribotide (R04208, EC 6.3.3.1). Catalysed by phosphoribosylamine--glycine ligase / phosphoribosylglycinamide formyltransferase / phosphoribosylformylglycinamidine cyclo-ligase: 125431150, 125431306.
Step 6: Aminoimidazole ribotide <=> 5-Carboxyamino-1-(5-phospho-D-ribosyl)imidazole. Reaction R07404. No gene is listed for this step.
Step 7: 5-Carboxyamino-1-(5-phospho-D-ribosyl)imidazole <=> 1-(5-Phospho-D-ribosyl)-5-amino-4-imidazolecarboxylate. Reaction R07405. No gene is listed for this step.
Step 8: 1-(5-Phospho-D-ribosyl)-5-amino-4-imidazolecarboxylate <=> 1-(5'-Phosphoribosyl)-5-amino-4-(N-succinocarboxamide)-imidazole. Reaction R04591. No gene is listed for this step.
Step 9: 1-(5'-Phosphoribosyl)-5-amino-4-(N-succinocarboxamide)-imidazole <=> 1-(5'-Phosphoribosyl)-5-amino-4-imidazolecarboxamide. 1-(5'-Phosphoribosyl)-5-amino-4-(N-succinocarboxamide)-imidazole <=> Fumarate + 1-(5'-Phosphoribosyl)-5-amino-4-imidazolecarboxamide (R04559, EC 4.3.2.2). Catalysed by adenylosuccinate lyase: ADSL.
Step 10: 1-(5'-Phosphoribosyl)-5-amino-4-imidazolecarboxamide <=> 1-(5'-Phosphoribosyl)-5-formamido-4-imidazolecarboxamide. 10-Formyltetrahydrofolate + 1-(5'-Phosphoribosyl)-5-amino-4-imidazolecarboxamide <=> Tetrahydrofolate + 1-(5'-Phosphoribosyl)-5-formamido-4-imidazolecarboxamide (R04560, EC 2.1.2.3). Catalysed by phosphoribosylaminoimidazolecarboxamide formyltransferase / IMP cyclohydrolase: ATIC (125426173).
Step 11: 1-(5'-Phosphoribosyl)-5-formamido-4-imidazolecarboxamide <=> IMP. IMP + H2O <=> 1-(5'-Phosphoribosyl)-5-formamido-4-imidazolecarboxamide (R01127, EC 3.5.4.10). Catalysed by phosphoribosylaminoimidazolecarboxamide formyltransferase / IMP cyclohydrolase: ATIC.

## GPI-anchor biosynthesis, core oligosaccharide (module M00065, partly present)
Step 1: 1-Phosphatidyl-D-myo-inositol <=> (GlcNAc)1 (Ino-P)1. UDP-N-acetyl-D-glucosamine + 1-Phosphatidyl-D-myo-inositol <=> UDP + G00143 (R05916, EC 2.4.1.198). Catalysed by phosphatidylinositol N-acetylglucosaminyltransferase subunit A: PIGA (125433370); phosphatidylinositol N-acetylglucosaminyltransferase subunit H: PIGH (125426004); phosphatidylinositol N-acetylglucosaminyltransferase subunit C: PIGC (125432817); phosphatidylinositol N-acetylglucosaminyltransferase subunit Q: PIGQ (125431411); phosphatidylinositol N-acetylglucosaminyltransferase subunit P: PIGP (125432227); dolichol phosphate-mannose biosynthesis regulatory protein: DPM2 (125442290); phosphatidylinositol N-acetylglucosaminyltransferase subunit Y: PIGY (125440281).
Step 2: (GlcNAc)1 (Ino-P)1 <=> (GlcN)1 (Ino-P)1. G00143 + H2O <=> G00144 + Acetate (R05917, EC 3.5.1.89). Catalysed by N-acetylglucosaminylphosphatidylinositol deacetylase: PIGL (125445570).
Step 3: (GlcN)1 (Ino-P)1 <=> (GlcN)1 (Ino(acyl)-P)1. Reaction R05918. No gene is listed for this step.
Step 4: (GlcN)1 (Ino(acyl)-P)1 <=> (GlcN)1 (Ino(acyl)-P)1 (Man)1. Dolichyl phosphate D-mannose + G00145 <=> Dolichyl phosphate + G00146 (R05919, EC 2.4.1.-). Catalysed by GPI mannosyltransferase 1 subunit M: PIGM (125426733), 125435718; GPI mannosyltransferase 1 subunit X: PIGX (125437936).
Step 5: (GlcN)1 (Ino(acyl)-P)1 (Man)1 <=> (GlcN)1 (Ino(acyl)-P)1 (Man)2. G00146 + Dolichyl phosphate D-mannose <=> G13128 + Dolichyl phosphate (R12350, EC 2.4.1.-). Catalysed by GPI mannosyltransferase 2: PIGV (125435802).
Step 6: (GlcN)1 (Ino(acyl)-P)1 (Man)2 <=> (GlcN)1 (Ino(acyl)-P)1 (Man)2 (EtN)1 (P)1. G13128 + Phosphatidylethanolamine <=> G00148 + 1,2-Diacyl-sn-glycerol (R12351, EC 2.7.-.-). Catalysed by GPI ethanolamine phosphate transferase 1: PIGN (125439400).
Step 7: (GlcN)1 (Ino(acyl)-P)1 (Man)2 (EtN)1 (P)1 <=> (GlcN)1 (Ino(acyl)-P)1 (Man)3 (EtN)1 (P)1. Dolichyl phosphate D-mannose + G00148 <=> Dolichyl phosphate + G00149 (R05922, EC 2.4.1.-). Catalysed by GPI mannosyltransferase 3: PIGB (125424543).
Step 8: (GlcN)1 (Ino(acyl)-P)1 (Man)3 (EtN)1 (P)1 <=> (GlcN)1 (Ino(acyl)-P)1 (Man)3 (EtN)2 (P)2. Phosphatidylethanolamine + G00149 <=> 1,2-Diacyl-sn-glycerol + G13044 (R08107, EC 2.7.-.-). Catalysed by GPI ethanolamine phosphate transferase 2/3 subunit F: PIGF (125425124); GPI ethanolamine phosphate transferase 3 subunit O: PIGO (125440877).
Step 9: (GlcN)1 (Ino(acyl)-P)1 (Man)3 (EtN)2 (P)2 <=> (GlcN)1 (Ino(acyl)-P)1 (Man)3 (EtN)3 (P)3. Phosphatidylethanolamine + G13044 <=> 1,2-Diacyl-sn-glycerol + G13152 (R12702, EC 2.7.-.-). Catalysed by GPI ethanolamine phosphate transferase 2/3 subunit F: PIGF.

## De novo pyrimidine biosynthesis, glutamine (+ PRPP) => UMP (module M00051, partly present)
Step 1: L-Glutamine <=> Carbamoyl phosphate. 2 ATP + L-Glutamine + HCO3- + H2O <=> 2 ADP + Orthophosphate + L-Glutamate + Carbamoyl phosphate (R00575, EC 6.3.5.5). Catalysed by carbamoyl-phosphate synthase / aspartate carbamoyltransferase / dihydroorotase: CAD (125443580).
Step 2: Carbamoyl phosphate <=> N-Carbamoyl-L-aspartate. Carbamoyl phosphate + L-Aspartate <=> Orthophosphate + N-Carbamoyl-L-aspartate (R01397, EC 2.1.3.2). Catalysed by carbamoyl-phosphate synthase / aspartate carbamoyltransferase / dihydroorotase: CAD.
Step 3: N-Carbamoyl-L-aspartate <=> (S)-Dihydroorotate. (S)-Dihydroorotate + H2O <=> N-Carbamoyl-L-aspartate (R01993, EC 3.5.2.3). Catalysed by carbamoyl-phosphate synthase / aspartate carbamoyltransferase / dihydroorotase: CAD.
Step 4: (S)-Dihydroorotate <=> Orotate. (S)-Dihydroorotate + Quinone <=> Orotate + Hydroquinone (R01868, EC 1.3.5.2). Catalysed by dihydroorotate dehydrogenase: DHODH (125443407).
Step 5: Orotate + 5-Phospho-alpha-D-ribose 1-diphosphate <=> Orotidine 5'-phosphate. Orotidine 5'-phosphate + Diphosphate <=> Orotate + 5-Phospho-alpha-D-ribose 1-diphosphate (R01870, EC 2.4.2.10). Catalysed by uridine monophosphate synthetase: UMPS (125425946).
Step 6: Orotidine 5'-phosphate <=> UMP. Orotidine 5'-phosphate <=> UMP + CO2 (R00965, EC 4.1.1.23). Catalysed by uridine monophosphate synthetase: UMPS.

## Malonate semialdehyde pathway, propanoyl-CoA => acetyl-CoA (module M00013, partly present)
Step 1: Propanoyl-CoA <=> Propenoyl-CoA. Electron-transferring flavoprotein + Propanoyl-CoA <=> Reduced electron-transferring flavoprotein + Propenoyl-CoA (R04432, EC 1.3.8.1). Catalysed by butyryl-CoA dehydrogenase: ACADS. Alternatively: Propanoyl-CoA + Oxygen <=> Propenoyl-CoA + Hydrogen peroxide (R12356, EC 1.3.3.6). Catalysed by acyl-CoA oxidase: ACOX1, ACOX3.
Step 2: Propenoyl-CoA <=> 3-Hydroxypropionyl-CoA. 3-Hydroxypropionyl-CoA <=> Propenoyl-CoA + H2O (R03045, EC 4.2.1.17). Catalysed by enoyl-CoA hydratase: ECHS1; enoyl-CoA hydratase / 3-hydroxyacyl-CoA dehydrogenase / 3,2-trans-enoyl-CoA isomerase: EHHADH; enoyl-CoA hydratase / long-chain 3-hydroxyacyl-CoA dehydrogenase: HADHA.
Step 3: 3-Hydroxypropionyl-CoA <=> 3-Hydroxypropanoate. 3-Hydroxypropanoate + CoA <=> 3-Hydroxypropionyl-CoA + H2O (R03158, EC 3.1.2.4). Catalysed by 3-hydroxyisobutyryl-CoA hydrolase: HIBCH (125427416).
Step 4: 3-Hydroxypropanoate <=> 3-Oxopropanoate. Reaction R01608. No gene is listed for this step.
Step 5: 3-Oxopropanoate <=> Acetyl-CoA. 3-Oxopropanoate + CoA + NAD+ <=> Acetyl-CoA + CO2 + NADH + H+ (R00705, EC 1.2.1.18, 1.2.1.27). Catalysed by malonate-semialdehyde dehydrogenase (acetylating) / methylmalonate-semialdehyde dehydrogenase: ALDH6A1 (125426515). Alternatively: 3-Oxopropanoate + CoA + NADP+ <=> Acetyl-CoA + CO2 + NADPH + H+ (R00706, EC 1.2.1.18). Catalysed by malonate-semialdehyde dehydrogenase (acetylating) / methylmalonate-semialdehyde dehydrogenase: ALDH6A1.

## C5 isoprenoid biosynthesis, mevalonate pathway (module M00095, partly present)
Step 1: Acetyl-CoA <=> Acetoacetyl-CoA. Reaction R00238 (ACAT2, ACAT1, ACAA2, HADHB), as in step 28 of module M00087.
Step 2: Acetoacetyl-CoA + Acetyl-CoA <=> (S)-3-Hydroxy-3-methylglutaryl-CoA. (S)-3-Hydroxy-3-methylglutaryl-CoA + CoA <=> Acetyl-CoA + H2O + Acetoacetyl-CoA (R01978, EC 2.3.3.10). Catalysed by hydroxymethylglutaryl-CoA synthase: HMGCS2 (125433082), HMGCS1 (125436657).
Step 3: (S)-3-Hydroxy-3-methylglutaryl-CoA <=> (R)-Mevalonate. (R)-Mevalonate + CoA + 2 NADP+ <=> (S)-3-Hydroxy-3-methylglutaryl-CoA + 2 NADPH + 2 H+ (R02082, EC 1.1.1.34). Catalysed by hydroxymethylglutaryl-CoA reductase (NADPH): HMGCR (125436468).
Step 4: (R)-Mevalonate <=> (R)-5-Phosphomevalonate. ATP + (R)-Mevalonate <=> ADP + (R)-5-Phosphomevalonate (R02245, EC 2.7.1.36). Catalysed by mevalonate kinase: MVK (125443110).
Step 5: (R)-5-Phosphomevalonate <=> (R)-5-Diphosphomevalonate. ATP + (R)-5-Phosphomevalonate <=> ADP + (R)-5-Diphosphomevalonate (R03245, EC 2.7.4.2). Catalysed by phosphomevalonate kinase: PMVK (125436527).
Step 6: (R)-5-Diphosphomevalonate <=> Isopentenyl diphosphate. Reaction R01121. No gene is listed for this step.
Step 7: Isopentenyl diphosphate <=> Dimethylallyl diphosphate (R01123, EC 5.3.3.2). Catalysed by isopentenyl-diphosphate Delta-isomerase: IDI1 (125441180).

## Purine degradation, xanthine => urea (module M00546, partly present)
Step 1: Xanthine <=> Urate. Reaction R02103 (XDH), as in step 7 of module M00958. Alternatively: Reaction R02107 (XDH), as in step 7 of module M00958.
Step 2: Urate <=> 5-Hydroxyisourate. Urate + Oxygen + H2O <=> 5-Hydroxyisourate + Hydrogen peroxide (R02106, EC 1.7.3.3). Catalysed by urate oxidase: 125432806.
Step 3: 5-Hydroxyisourate <=> 5-Hydroxy-2-oxo-4-ureido-2,5-dihydro-1H-imidazole-5-carboxylate. 5-Hydroxyisourate + H2O <=> 5-Hydroxy-2-oxo-4-ureido-2,5-dihydro-1H-imidazole-5-carboxylate (R06601, EC 3.5.2.17). Catalysed by 5-hydroxyisourate hydrolase: 125443220.
Step 4: 5-Hydroxy-2-oxo-4-ureido-2,5-dihydro-1H-imidazole-5-carboxylate <=> (S)-Allantoin. Reaction R06604. No gene is listed for this step.
Step 5: (S)-Allantoin <=> Allantoate. (S)-Allantoin + H2O <=> Allantoate (R02425, EC 3.5.2.5). Catalysed by allantoinase: 125438209.
Step 6: Allantoate <=> Urea. Allantoate + H2O <=> (S)-Ureidoglycolate + Urea (R02422, EC 3.5.3.4). Catalysed by allantoicase: ALLC (125440614).

## Heme biosynthesis, bacteria, glutamyl-tRNA => coproporphyrin III => heme (module M00926, partly present)
Step 1: L-Glutamyl-tRNA(Glu) <=> (S)-4-Amino-5-oxopentanoate. Reaction R04109. No gene is listed for this step.
Step 2: (S)-4-Amino-5-oxopentanoate <=> 5-Aminolevulinate. Reaction R02272. No gene is listed for this step.
Step 3: 5-Aminolevulinate <=> Porphobilinogen. Reaction R00036 (ALAD), as in step 2 of module M00868.
Step 4: Porphobilinogen <=> Hydroxymethylbilane. Reaction R00084 (HMBS), as in step 3 of module M00868.
Step 5: Hydroxymethylbilane <=> Uroporphyrinogen III. Reaction R03165 (UROS), as in step 4 of module M00868.
Step 6: Uroporphyrinogen III <=> Coproporphyrinogen III. Reaction R03197 (UROD), as in step 5 of module M00868.
Step 7: Coproporphyrinogen III <=> Coproporphyrin III. Coproporphyrinogen III + 3 Oxygen <=> Coproporphyrin III + 3 Hydrogen peroxide (R04178, EC 1.3.3.15). Catalysed by protoporphyrinogen/coproporphyrinogen III oxidase: PPOX.
Step 8: Coproporphyrin III <=> Fe-coproporphyrin III. Fe-coproporphyrin III + 2 H+ <=> Coproporphyrin III + Fe2+ (R11329, EC 4.99.1.9). Catalysed by protoporphyrin/coproporphyrin ferrochelatase: FECH.
Step 9: Fe-coproporphyrin III <=> Heme. Reaction R11522. No gene is listed for this step.

## O-glycan biosynthesis, mucin type core (module M00056, partly present)
Step 1: [Protein]-L-serine + UDP-N-acetyl-D-galactosamine <=> Tn antigen. UDP-N-acetyl-D-galactosamine + [Protein]-L-serine <=> UDP + Tn antigen (R05907, EC 2.4.1.41). Catalysed by polypeptide N-acetylgalactosaminyltransferase: GALNT18 (125426181), GALNT16 (125426588), GALNT13 (125426670), GALNT3 (125427222), GALNT2 (125427227), GALNT5 (125427288), 125427921, GALNT10 (125428504), GALNT4 (125435773), GALNT14 (125437429), GALNTL6 (125439862), GALNT7 (125440016), GALNT15 (125440486), GALNT11 (125440505), GALNT1 (125440966), 125442484, GALNT12 (125443351), GALNT8 (125443689), GALNT17 (125445862).
Step 2: Tn antigen <=> Thomsen-Friedenreich antigen. UDP-D-galactose + Tn antigen <=> UDP + Thomsen-Friedenreich antigen (R05908, EC 2.4.1.122). Catalysed by glycoprotein-N-acetylgalactosamine 3-beta-galactosyltransferase: 125429987, C1GALT1 (125440836); C1GALT1-specific chaperone 1: C1GALT1C1 (125443062).
Step 3: Thomsen-Friedenreich antigen <=> (Gal)1 (GalNAc)1 (GlcNAc)1 (Ser/Thr)1. UDP-N-acetyl-D-glucosamine + Thomsen-Friedenreich antigen <=> UDP + G00025 (R05912, EC 2.4.1.102). Catalysed by beta-1,3-galactosyl-O-glycosyl-glycoprotein beta-1,6-N-acetylglucosaminyltransferase: GCNT1 (125437302); N-acetylglucosaminyltransferase 3, mucin type: GCNT3 (125424582); beta-1,6-N-acetylglucosaminyltransferase 4: GCNT4 (125436485).
Step 4: From the product of step 1: Tn antigen <=> (GalNAc)1 (GlcNAc)1 (Ser/Thr)1. Reaction R05909. No gene is listed for this step.
Step 5: (GalNAc)1 (GlcNAc)1 (Ser/Thr)1 <=> (GalNAc)1 (GlcNAc)2 (Ser/Thr)1. UDP-N-acetyl-D-glucosamine + G00028 <=> UDP + G00029 (R05915, EC 2.4.1.148). Catalysed by N-acetylglucosaminyltransferase 3, mucin type: GCNT3.
Step 6: From the product of step 1: Tn antigen <=> (GalNAc)1 (GlcNAc)1 (Ser/Thr)1. UDP-N-acetyl-D-glucosamine + Tn antigen <=> UDP + G00031 (R05910, EC 2.4.1.102). Catalysed by beta-1,3-galactosyl-O-glycosyl-glycoprotein beta-1,6-N-acetylglucosaminyltransferase: GCNT1.

## NAD biosynthesis, aspartate => quinolinate => NAD (module M00115, partly present)
Step 1: L-Aspartate <=> Iminoaspartate. L-Aspartate + NAD+ <=> Iminoaspartate + NADH + H+ (R07410, EC 1.4.1.21). Catalysed by aspartate dehydrogenase: ASPDH (125445218). Alternatively: L-Aspartate + NADP+ <=> Iminoaspartate + NADPH + H+ (R07407, EC 1.4.1.21). Catalysed by aspartate dehydrogenase: ASPDH.
Step 2: Iminoaspartate <=> Quinolinate. Reaction R04292. No gene is listed for this step.
Step 3: Quinolinate <=> Nicotinate D-ribonucleotide. Reaction R03348 (QPRT), as in step 7 of module M00912.
Step 4: Nicotinate D-ribonucleotide <=> Deamino-NAD+. Reaction R03005 (NMNAT2, NMNAT3, NMNAT1), as in step 8 of module M00912.
Step 5: Deamino-NAD+ <=> NAD+. Reaction R00257 (NADSYN1), as in step 9 of module M00912.

## CMP-Neu5Ac/Neu5Gc biosynthesis, animals, UDP-GlcNAc => CMP-Neu5Ac => CMP-Neu5Gc (module M00955, partly present)
Step 1: UDP-N-acetyl-alpha-D-glucosamine <=> N-Acetyl-D-mannosamine. UDP-N-acetyl-alpha-D-glucosamine + H2O <=> N-Acetyl-D-mannosamine + UDP (R00414, EC 3.2.1.183). Catalysed by bifunctional UDP-N-acetylglucosamine 2-epimerase / N-acetylmannosamine kinase: GNE (125436394).
Step 2: N-Acetyl-D-mannosamine <=> N-Acetyl-D-mannosamine 6-phosphate. ATP + N-Acetyl-D-mannosamine <=> ADP + N-Acetyl-D-mannosamine 6-phosphate (R02705, EC 2.7.1.60). Catalysed by bifunctional UDP-N-acetylglucosamine 2-epimerase / N-acetylmannosamine kinase: GNE.
Step 3: N-Acetyl-D-mannosamine 6-phosphate <=> N-Acetylneuraminate 9-phosphate. N-Acetylneuraminate 9-phosphate + Orthophosphate <=> N-Acetyl-D-mannosamine 6-phosphate + Phosphoenolpyruvate + H2O (R04435, EC 2.5.1.56, 2.5.1.57). Catalysed by sialic acid synthase: NANS (125437185).
Step 4: N-Acetylneuraminate 9-phosphate <=> N-Acetylneuraminate. Reaction R01805. No gene is listed for this step.
Step 5: N-Acetylneuraminate <=> CMP-N-acetylneuraminate. CTP + N-Acetylneuraminate <=> Diphosphate + CMP-N-acetylneuraminate (R01117, EC 2.7.7.43). Catalysed by N-acylneuraminate/3-deoxy-D-glycero-D-galacto-nononate cytidylyltransferase: CMAS (125434317).
Step 6: CMP-N-acetylneuraminate <=> CMP-N-glycoloylneuraminate. CMP-N-acetylneuraminate + 2 Ferrocytochrome b5 + Oxygen + 2 H+ <=> CMP-N-glycoloylneuraminate + 2 Ferricytochrome b5 + H2O (R01115, EC 1.14.18.2). Catalysed by CMP-N-acetylneuraminate monooxygenase: 125439420.

## Lipoic acid biosynthesis, plants and bacteria, octanoyl-ACP => dihydrolipoyl-E2/H (module M00881, partly present)
Step 1: Octanoyl-[acp] <=> [Lipoyl-carrier protein E2]-N6-octanoyl-L-lysine. Octanoyl-[acp] + Lipoyl-carrier protein E2 <=> [Lipoyl-carrier protein E2]-N6-octanoyl-L-lysine + Acyl-carrier protein (R12427, EC 2.3.1.181). Catalysed by lipoyltransferase 1: LIPT1.
Step 2: [Lipoyl-carrier protein E2]-N6-octanoyl-L-lysine <=> Enzyme N6-(dihydrolipoyl)lysine. [Lipoyl-carrier protein E2]-N6-octanoyl-L-lysine + [Fe-S] cluster scaffold protein carrying a [4Fe-4S]2+ cluster + 2 S-Adenosyl-L-methionine + 2 Reduced [2Fe-2S] ferredoxin + 8 H+ <=> Enzyme N6-(dihydrolipoyl)lysine + [Fe-S] cluster scaffold protein + 2 Hydrogen sulfide + 4 Fe2+ + 2 L-Methionine + 2 5'-Deoxyadenosine + 2 Oxidized [2Fe-2S] ferredoxin (R12423, EC 2.8.1.8). Catalysed by lipoyl synthase: LIAS.
Step 3: From the substrate of step 1: Octanoyl-[acp] <=> [Glycine cleavage system H]-N6-octanoyl-L-lysine. Reaction R12428 (LIPT2), as in step 1 of module M00883.
Step 4: [Glycine cleavage system H]-N6-octanoyl-L-lysine <=> Dihydrolipoylprotein. Reaction R12424 (LIAS), as in step 2 of module M00883.

## Betaine degradation, bacteria, betaine => pyruvate (module M00975, partly present)
Step 1: Betaine <=> N,N-Dimethylglycine. Reaction R13016. No gene is listed for this step.
Step 2: N,N-Dimethylglycine <=> Sarcosine. Reaction R01565 (DMGDH), as in step 2 of module M00974.
Step 3: Sarcosine <=> Glycine. Sarcosine + H2O + Oxygen <=> Glycine + Formaldehyde + Hydrogen peroxide (R00610, EC 1.5.3.1). Catalysed by sarcosine oxidase / L-pipecolate oxidase: PIPOX (125445509).
Step 4: Glycine <=> L-Serine. Reaction R00945 (SHMT2, SHMT1), as in step 1 of module M00141.
Step 5: L-Serine <=> Pyruvate. L-Serine <=> Pyruvate + Ammonia (R00220, EC 4.3.1.17, 4.3.1.19). Catalysed by threonine dehydratase: 125437826; L-serine/L-threonine ammonia-lyase: 125442360, SDSL (125442378).

## Ornithine-ammonia cycle (module M00978, partly present)
Step 1: Ammonia <=> L-Glutamine. ATP + L-Glutamate + Ammonia <=> ADP + Orthophosphate + L-Glutamine (R00253, EC 6.3.1.2). Catalysed by glutamine synthetase: GLUL (125432356), 125441884.
Step 2: L-Glutamine <=> Carbamoyl phosphate. Reaction R00575 (CAD), as in step 1 of module M00051.
Step 3: Carbamoyl phosphate <=> L-Citrulline. Reaction R01398. No gene is listed for this step.
Step 4: L-Citrulline <=> N-(L-Arginino)succinate. ATP + L-Citrulline + L-Aspartate <=> AMP + Diphosphate + N-(L-Arginino)succinate (R01954, EC 6.3.4.5). Catalysed by argininosuccinate synthase: ASS1 (125442252).
Step 5: N-(L-Arginino)succinate <=> L-Arginine. N-(L-Arginino)succinate <=> Fumarate + L-Arginine (R01086, EC 4.3.2.1). Catalysed by argininosuccinate lyase: ASL (125446074).
Step 6: L-Arginine <=> CO2 + Ammonia. Reaction R13308. No gene is listed for this step.

## C21-Steroid hormone biosynthesis, progesterone => corticosterone/aldosterone (module M00108, partly present)
Step 1: Progesterone <=> 11-Deoxycorticosterone. Progesterone + [Reduced NADPH---hemoprotein reductase] + Oxygen <=> 11-Deoxycorticosterone + [Oxidized NADPH---hemoprotein reductase] + H2O (R02213, EC 1.14.14.16). Catalysed by steroid 21-monooxygenase: 125427682.
Step 2: 11-Deoxycorticosterone <=> Corticosterone. 11-Deoxycorticosterone + 2 Reduced ferredoxin + Oxygen + 2 H+ <=> Corticosterone + 2 Oxidized ferredoxin + H2O (R03851, EC 1.14.15.4). Catalysed by steroid 11beta-monooxygenase: 125425154.
Step 3: Corticosterone <=> 18-Hydroxycorticosterone. Reaction R03262. No gene is listed for this step.
Step 4: 18-Hydroxycorticosterone <=> Aldosterone. Reaction R03263. No gene is listed for this step.

## Conjugated bile acid biosynthesis, cholate => taurocholate/glycocholate (module M00106, partly present)
Step 1: Cholic acid <=> Choloyl-CoA. Reaction R02794. No gene is listed for this step.
